Lactobacillus brevis strain Lb1595 (Tjmoutinho/Lactobacillus), a genome-scale metabolic model of Levilactobacillus brevis: subsystems with one or two reactions
The model file names no subsystems; reactions are grouped by the subsystem or pathway that their identifiers have in BiGG, VMH, KEGG or MetaCyc, so a group may be only a fragment of its pathway.

Biosynthesis of siderophore group nonribosomal peptides
1. Isochorismate pyruvate-hydrolase, EC 3.3.2.1
   H2O + Isochorismate → Pyruvate + 2,3-Dihydroxy-2,3-dihydrobenzoate  (cytosol)
   Genes: 1580__SBML_DOT?SBML_DOT__peg_._1940

S-adenosyl-L-methionine cycle I
1. S-ribosylhomocysteine lyase, EC 4.4.1.21
   S-Ribosylhomocysteine → Homocysteine + 4-5-dihydroxy-2-3-pentanedione  (cytosol)
   Genes: 1580__SBML_DOT?SBML_DOT__peg_._1145

Methane metabolism
1. D-arabino-hex-3-ulose-6-phosphate isomerase, EC 5.3.1.27
   D-arabino-6-Phospho-hex-3-ulose ⇌ D-fructose-6-phosphate  (cytosol)
   Genes: 1580__SBML_DOT?SBML_DOT__peg_._1244 or 1580__SBML_DOT?SBML_DOT__peg_._479
2. ATP:D-fructose-6-phosphate 1-phosphotransferase, EC 2.7.1.11
   ATP + D-fructose-6-phosphate ⇌ ADP + H+ + D-fructose-1,6-bisphosphate  (cytosol)
   Genes: 1580__SBML_DOT?SBML_DOT__peg_._262 or 1580__SBML_DOT?SBML_DOT__peg_._784

superpathway of (Kdo)2-lipid A biosynthesis
1. D-arabinose-5-phosphate aldose-ketose-isomerase, EC 5.3.1.13
   D-Arabinose5-phosphate ⇌ D-Ribulose5-phosphate  (cytosol)
   Genes: 1580__SBML_DOT?SBML_DOT__peg_._535

(aminomethyl)phosphonate degradation
1. diphosphate phosphohydrolase, EC 3.6.1.1
   H2O + PPi → 2 Phosphate + H+  (cytosol)
   Genes: 1580__SBML_DOT?SBML_DOT__peg_._1564

beta-Alanine metabolism
1. N-Acetyl-beta-alanine amidohydrolase, EC 3.5.1.21
   H2O + N-Acetyl-beta-alanine ⇌ Acetate + beta-Alanine  (cytosol)
   Genes: 1580__SBML_DOT?SBML_DOT__peg_._1363
2. L-aspartate 1-carboxy-lyase (beta-alanine-forming), EC 4.1.1.11, 4.1.1.15
   L-Aspartate + H+ → CO2 + beta-Alanine  (cytosol)
   Genes: 1580__SBML_DOT?SBML_DOT__peg_._1337 or 1580__SBML_DOT?SBML_DOT__peg_._2239

Phosphonate and phosphinate metabolism
1. CTP:ethanolamine-phosphate cytidylyltransferase, EC 2.7.7.14
   CTP + Ciliatine ⇌ PPi + H+ + CMPciliatine  (cytosol)
   Genes: 1580__SBML_DOT?SBML_DOT__peg_._2047

Ascorbate and aldarate metabolism
1. galactarate hydro-lyase (5-dehydro-4-deoxy-D-glucarate-forming), EC 4.2.1.42
   D-Mucic acid → H2O + 5-Dehydro-4-deoxy-D-glucarate  (cytosol)
   Genes: 1580__SBML_DOT?SBML_DOT__peg_._1734
2. rxn07493, EC 2.7.7.-, 2.7.7.69
   Phosphate + H+ + GDP-L-galactose ⇌ GDP + L-Galactose 1-phosphate  (cytosol)
   Genes: 1580__SBML_DOT?SBML_DOT__peg_._1591

2-deoxy-D-glucose 6-phosphate degradation
1. 2-deoxy-D-gluconate 3-dehydrogenase, EC 1.1.1.125
   NAD + 2-Deoxy-D-gluconate ⇌ NADH + H+ + 3-Dehydro-2-deoxy-D-gluconate  (cytosol)
   Genes: 1580__SBML_DOT?SBML_DOT__peg_._1130 or 1580__SBML_DOT?SBML_DOT__peg_._986

Inositol phosphate metabolism
1. 1D-myo-Inositol 1-phosphate phosphohydrolase, EC 3.1.3.25
   H2O + Inositol 1-phosphate → Phosphate + L-Inositol  (cytosol)
   Genes: 1580__SBML_DOT?SBML_DOT__peg_._85
2. 1D-myo-Inositol 4-phosphate phosphohydrolase, EC 3.1.3.25
   H2O + Inositol 4-phosphate → Phosphate + L-Inositol  (cytosol)
   Genes: 1580__SBML_DOT?SBML_DOT__peg_._85

pyruvate fermentation to opines
1. N-(D-1-carboxyethyl)-beta-alanine:NAD+ oxidoreductase (beta-alanine-forming), EC 1.5.1.26
   H2O + NAD + beta-Alanopine ⇌ NADH + Pyruvate + H+ + beta-Alanine  (cytosol)
   Genes: 1580__SBML_DOT?SBML_DOT__peg_._1588

Phenylalanine metabolism
1. acetaldehyde:NAD+ oxidoreductase (CoA-acetylating), EC 1.2.1.10
   NAD + CoA + Acetaldehyde ⇌ NADH + Acetyl-CoA + H+  (cytosol)
   Genes: 1580__SBML_DOT?SBML_DOT__peg_._997
2. (S)-3-hydroxyacyl-CoA:NAD+ oxidoreductase, EC 1.1.1.157, 1.1.1.35
   NAD + 4 H+ + (3S)-3-Hydroxyadipyl-CoA ⇌ NADH + 3-Oxoadipyl-CoA  (cytosol)
   Genes: 1580__SBML_DOT?SBML_DOT__peg_._1862 or 1580__SBML_DOT?SBML_DOT__peg_._1862

L-proline biosynthesis II (from arginine)
1. L-Citrulline N5-carbamoyldihydrolase, EC 3.5.1.20
   H2O + 2 H+ + Citrulline ⇌ CO2 + NH3 + Ornithine  (cytosol)
   Genes: 1580__SBML_DOT?SBML_DOT__peg_._386 or 1580__SBML_DOT?SBML_DOT__peg_._764 or 1580__SBML_DOT?SBML_DOT__peg_._856

poly(ribitol phosphate) wall teichoic acid biosynthesis I (B. subtilis)
1. UDP-N-acetyl-D-mannosamine:N-acetyl-beta-D-glucosaminyldiphosphoundecaprenol beta-1,4-N-acetylmannosaminyltransferase, EC 2.4.1.187
   UDP-N-acetyl-D-mannosamine + Undecaprenyl diphospho N-acetyl-glucosamine ⇌ UDP + N-Acetyl-beta-D-mannosaminyl-1,4-N-acetyl-D- glucosaminyldiphosphoundecaprenol  (cytosol)
   Genes: 1580__SBML_DOT?SBML_DOT__peg_._1365

Steroid biosynthesis
1. rxn07312, EC 2.1.1.41
   S-Adenosyl-L-methionine + Cycloartenol ⇌ S-Adenosyl-homocysteine + H+ + 24-Methylenecycloartanol  (cytosol)
   Genes: 1580__SBML_DOT?SBML_DOT__peg_._1589
2. S-Adenosyl-L-methionine:zymosterol C-methyltransferase, EC 2.1.1.41
   S-Adenosyl-L-methionine + Zymosterol ⇌ S-Adenosyl-homocysteine + H+ + Fecosterol  (cytosol)
   Genes: 1580__SBML_DOT?SBML_DOT__peg_._1589

Sphingolipid metabolism
1. Sphingomyelin cholinephosphohydrolase, EC 3.1.4.12
   H2O + Sphingomyelin ⇌ H+ + Ceramide + Phosphocholine  (cytosol)
   Genes: 1580__SBML_DOT?SBML_DOT__peg_._1274
2. Acylneuraminyl hydrolase, EC 3.2.1.18
   Neu5Ac + Cerebroside ⇌ H2O + GM4  (cytosol)
   Genes: 1580__SBML_DOT?SBML_DOT__peg_._855

fructan biosynthesis
1. sucrose:sucrose 1'-beta-D-fructosyltransferase, EC 2.4.1.99
   2 Sucrose ⇌ D-Glucose + 1F-beta-D-Fructosylsucrose  (cytosol)
   Genes: 1580__SBML_DOT?SBML_DOT__peg_._1366

glycerol degradation I
1. glycerol transport in/out via diffusion reversible
   Glycerol [cytosol] ⇌ Glycerol [extracellular]
   Genes: 1580__SBML_DOT?SBML_DOT__peg_._2245 or 1580__SBML_DOT?SBML_DOT__peg_._2434

citrate lyase activation
1. ATP:3'-dephospho-CoA 5-triphosphoribosyltransferase, EC 2.4.2.52, 2.7.8.25
   ATP + Dephospho-CoA ⇌ Adenine + 2'-(5''-triphosphoribosyl)-3'-dephospho-CoA  (cytosol)
   Genes: 1580__SBML_DOT?SBML_DOT__peg_._2180

Clavulanic acid biosynthesis
1. rxn03762, EC 2.5.1.66
   L-Arginine + Glyceraldehyde3-phosphate ⇌ Phosphate + H+ + L-N2-(2-Carboxyethyl)arginine  (cytosol)
   Genes: 1580__SBML_DOT?SBML_DOT__peg_._2170 or 1580__SBML_DOT?SBML_DOT__peg_._679

acetyl-CoA fermentation to butanoate II
1. (S)-3-Hydroxybutanoyl-CoA:NADP+ oxidoreductase, EC 1.1.1.157, 1.1.1.36
   NADP + 3-Hydroxybutanoyl-CoA ⇌ NADPH + 2 H+ + Acetoacetyl-CoA  (cytosol)
   Genes: 1580__SBML_DOT?SBML_DOT__peg_._1862

Synthesis and degradation of ketone bodies
1. acetyl-CoA:acetoacetyl-CoA C-acetyltransferase (thioester-hydrolysing, carboxymethyl-forming), EC 2.3.3.10, 4.1.3.5
   H2O + Acetyl-CoA + Acetoacetyl-CoA → CoA + H+ + HMG-CoA  (cytosol)
   Genes: 1580__SBML_DOT?SBML_DOT__peg_._45

1,3-propanediol biosynthesis (engineered)
1. D-glucose transport in via proton symport
   D-Glucose [extracellular] + H+ [extracellular] ⇌ D-Glucose [cytosol] + H+ [cytosol]
   Genes: 1580__SBML_DOT?SBML_DOT__peg_._2465

Arachidonic acid metabolism
1. Glutathione: 15-HPETE oxidoreductase, EC 1.11.1.9
   2 GSH + 15(S)-HPETE ⇌ H2O + Oxidized glutathione + 15(S)-HETE  (cytosol)
   Genes: 1580__SBML_DOT?SBML_DOT__peg_._1452
2. Glutathione: 5-HPETE oxidoreductase, EC 1.11.1.9
   2 GSH + 5(S)-HPETE ⇌ H2O + Oxidized glutathione + 5-HETE  (cytosol)
   Genes: 1580__SBML_DOT?SBML_DOT__peg_._1452

Ether lipid metabolism
1. rxn07261, EC 2.7.8.1
   CMP + 2 H+ + Plasmenylethanolamine ⇌ CDPethanolamine + 1-Alkenyl-2-acylglycerol  (cytosol)
   Genes: 1580__SBML_DOT?SBML_DOT__peg_._133
2. CDPethanolamine:1-alkyl-2-acylglycerol ethanolaminephosphotransferase, EC 2.7.8.1
   CDPethanolamine + 1-Alkyl-2-acylglycerol ⇌ CMP + 2 H+ + 1-Alkyl-2-acylglycerophosphoethanolamine  (cytosol)
   Genes: 1580__SBML_DOT?SBML_DOT__peg_._133

Lipoic acid metabolism
1. ATP:lipoate adenylyltransferase, EC 2.7.7.63
   ATP + Lipoate ⇌ PPi + Lipoyl-AMP  (cytosol)
   Genes: 1580__SBML_DOT?SBML_DOT__peg_._482 or 1580__SBML_DOT?SBML_DOT__peg_._839 or 1580__SBML_DOT?SBML_DOT__peg_._843

Selenocompound metabolism
1. selenophosphate:L-seryl-tRNASec selenium transferase, EC 2.9.1.1
   H+ + Selenophosphate + L-Seryl-tRNA(Sec) ⇌ Phosphate + L-Selenocysteinyl-tRNA(Sec)  (cytosol)
   Genes: 1580__SBML_DOT?SBML_DOT__peg_._1658 or 1580__SBML_DOT?SBML_DOT__peg_._1791

Lysine degradation
1. 6-Amino-2-oxohexanoate cyclation
   2-Oxo-6-aminocaproate → H2O + H+ + delta1-Piperideine-2-carboxylate  (cytosol)
2. N2-(D-1-carboxylethyl)-L-lysine:NADP+ oxidoreductase (L-lysine-forming), EC 1.5.1.16
   H2O + NADP + Lysopine ⇌ NADPH + Pyruvate + L-Lysine + H+  (cytosol)
   Genes: 1580__SBML_DOT?SBML_DOT__peg_._1362

Chloroalkane and chloroalkene degradation
1. trans-3-Chloro-2-propene-1-ol:NAD+ oxidoreductase, EC 1.1.1.1
   NAD + trans-3-Chloro-2-propene-1-ol ⇌ NADH + H+ + 3-Chloroallyl aldehyde  (cytosol)
   Genes: 1580__SBML_DOT?SBML_DOT__peg_._1058 or 1580__SBML_DOT?SBML_DOT__peg_._1502 or 1580__SBML_DOT?SBML_DOT__peg_._2037 or 1580__SBML_DOT?SBML_DOT__peg_._997
2. cis-3-Chloro-2-propene-1-ol:NAD+ oxidoreductase, EC 1.1.1.1
   NAD + cis-3-Chloro-2-propene-1-ol ⇌ NADH + H+ + cis-3-Chloroallyl aldehyde  (cytosol)
   Genes: 1580__SBML_DOT?SBML_DOT__peg_._1058 or 1580__SBML_DOT?SBML_DOT__peg_._1502 or 1580__SBML_DOT?SBML_DOT__peg_._2037 or 1580__SBML_DOT?SBML_DOT__peg_._997

Flavone and flavonol biosynthesis
1. S-Adenosyl-L-methionine:5,7,4'-trihydroxyflavone 4'-O-methyltransferase, EC 2.1.1.75
   S-Adenosyl-L-methionine + Apigenin ⇌ S-Adenosyl-homocysteine + H+ + Acacetin  (cytosol)
   Genes: 1580__SBML_DOT?SBML_DOT__peg_._1904 or 1580__SBML_DOT?SBML_DOT__peg_._303

rubber biosynthesis
1. Farnesyl diphosphate:Isopentenyl diphosphate farnesyl cistransferase, EC 2.5.1.-
   Isopentenyldiphosphate + Farnesyldiphosphate → PPi + H+ + trans,trans,cis-Geranylgeranyl diphosphate  (cytosol)
   Genes: 1580__SBML_DOT?SBML_DOT__peg_._27

Nitrogen metabolism
1. nitrite:NADP+ oxidoreductase, EC 1.7.1.2, 1.7.1.3
   H2O + NADP + Nitrite ⇌ NADPH + H+ + Nitrate  (cytosol)
   Genes: 1580__SBML_DOT?SBML_DOT__peg_._1030

sophoraflavanone G biosynthesis
1. dimethylallyl-diphosphate:leachianone-G 2''-dimethylallyltransferase, EC 2.5.1.71
   DMAPP + Leachianone G ⇌ PPi + H+ + Sophoraflavanone G  (cytosol)
   Genes: 1580__SBML_DOT?SBML_DOT__peg_._2011
2. dimethylallyl-diphosphate:naringenin 8-dimethylallyltransferase, EC 2.5.1.70
   DMAPP + Naringenin ⇌ PPi + H+ + Flavaprenin  (cytosol)
   Genes: 1580__SBML_DOT?SBML_DOT__peg_._1347

Naphthalene degradation
1. (2-naphthyl)methanol:NAD+ oxidoreductase, EC 1.1.1.1
   NAD + (2-Naphthyl)methanol ⇌ NADH + H+ + 2-Naphthaldehyde  (cytosol)
   Genes: 1580__SBML_DOT?SBML_DOT__peg_._1058 or 1580__SBML_DOT?SBML_DOT__peg_._1502 or 1580__SBML_DOT?SBML_DOT__peg_._2037 or 1580__SBML_DOT?SBML_DOT__peg_._997
2. 1-hydroxymethylnaphthalene:NAD+ oxidoreductase, EC 1.1.1.1
   NAD + 1-Naphthalenemethanol ⇌ NADH + H+ + 1-Naphthaldehyde  (cytosol)
   Genes: 1580__SBML_DOT?SBML_DOT__peg_._1058 or 1580__SBML_DOT?SBML_DOT__peg_._1502 or 1580__SBML_DOT?SBML_DOT__peg_._2037 or 1580__SBML_DOT?SBML_DOT__peg_._997

heterolactic fermentation
1. rxn11040, EC 1.1.1.343, 1.1.1.44
   NAD + 6-Phospho-D-gluconate ⇌ NADH + CO2 + D-Ribulose5-phosphate  (cytosol)
   Genes: 1580__SBML_DOT?SBML_DOT__peg_._518 or 1580__SBML_DOT?SBML_DOT__peg_._972

ATP biosynthesis
1. F(1)-ATPase, EC 3.6.3.14, 7.1.2.2
   ADP [cytosol] + Phosphate [cytosol] + 4 H+ [extracellular] ⇌ H2O [cytosol] + ATP [cytosol] + 3 H+ [cytosol]
   Genes: 1580__SBML_DOT?SBML_DOT__peg_._2172 and 1580__SBML_DOT?SBML_DOT__peg_._2173 and 1580__SBML_DOT?SBML_DOT__peg_._2174 and 1580__SBML_DOT?SBML_DOT__peg_._2175 and 1580__SBML_DOT?SBML_DOT__peg_._2176

Carbon fixation in photosynthetic organisms
1. D-fructose-6-phosphate D-erythrose-4-phosphate-lyase (adding phosphate; acetyl-phosphate-forming), EC 4.1.2.22
   Phosphate + D-fructose-6-phosphate → H2O + Acetylphosphate + D-Erythrose4-phosphate  (cytosol)
   Genes: 1580__SBML_DOT?SBML_DOT__peg_._692
2. D-Fructose 6-phosphate:D-glyceraldehyde-3-phosphate glycolaldehyde transferase, EC 2.2.1.1
   D-fructose-6-phosphate + Glyceraldehyde3-phosphate ⇌ D-Xylulose5-phosphate + D-Erythrose4-phosphate  (cytosol)
   Genes: 1580__SBML_DOT?SBML_DOT__peg_._102

D-Alanine metabolism
1. alanine racemase, EC 5.1.1.1
   L-Alanine ⇌ D-Alanine  (cytosol)
   Genes: 1580__SBML_DOT?SBML_DOT__peg_._666 or 1580__SBML_DOT?SBML_DOT__peg_._178
2. D-AlanineD-Alanine ligase (ADP-forming), EC 6.3.2.4
   ATP + 2 D-Alanine → ADP + Phosphate + H+ + Ala-Ala  (cytosol)

Citrate cycle (TCA cycle)
1. (S)-malate hydro-lyase (fumarate-forming), EC 4.2.1.2
   L-Malate ⇌ H2O + Fumarate  (cytosol)
   Genes: 1580__SBML_DOT?SBML_DOT__peg_._1746

Lipopolysaccharide biosynthesis
1. CTP:3-deoxy-D-manno-octulosonate cytidylyltransferase, EC 2.7.7.38
   CTP + KDO → PPi + H+ + CMP-KDO  (cytosol)
   Genes: 1580__SBML_DOT?SBML_DOT__peg_._26

superpathway of methylglyoxal degradation
1. D-lactate dehydrogenase, EC 1.1.-.-, 1.1.2.4, 1.1.5.-
   D-Lactate + Ubiquinone-8 → Pyruvate + Ubiquinol-8  (cytosol)
   Genes: 1580__SBML_DOT?SBML_DOT__peg_._1006 or 1580__SBML_DOT?SBML_DOT__peg_._34

aerobic respiration I (cytochrome c)
1. dihydronicotinamide adenine dinucleotide-coenzyme Q reductase, EC 1.6.5.2, 1.6.5.3, 1.6.5.9
   NADH + H+ + Ubiquinone-8 → NAD + Ubiquinol-8  (cytosol)
   Genes: 1580__SBML_DOT?SBML_DOT__peg_._1124

dibenzothiophene desulfurization
1. 2'-hydroxybiphenyl-2-sulfinate sulfohydrolase, EC 3.13.1.3
   H2O + 2'-Hydroxybiphenyl-2-sulfinate ⇌ Sulfite + 2-Biphenylol  (cytosol)
   Genes: 1580__SBML_DOT?SBML_DOT__peg_._395

Geraniol degradation
1. 3-hydroxy-5-methylhex-4-enoyl-CoA:NAD+ oxidoreductase, EC 1.1.1.35
   NAD + 3-Hydroxy-5-methylhex-4-enoyl-CoA ⇌ NADH + H+ + 5-Methyl-3-oxo-4-hexenoyl-CoA  (cytosol)
   Genes: 1580__SBML_DOT?SBML_DOT__peg_._1862

Toluene degradation
1. (3S)-3-Hydroxyacyl-CoA:NAD+ oxidoreductase, EC 1.1.1.35
   NAD + (Hydroxymethylphenyl)succinyl-CoA ⇌ NADH + H+ + Benzoylsuccinyl-CoA  (cytosol)
   Genes: 1580__SBML_DOT?SBML_DOT__peg_._1862

Carotenoid biosynthesis
1. violaxanthin-neoxanthin isomerase (epoxide-opening), EC 5.3.99.9
   Violaxanthin ⇌ Neoxanthin  (cytosol)
   Genes: 1580__SBML_DOT?SBML_DOT__peg_._1885 or 1580__SBML_DOT?SBML_DOT__peg_._298
2. violaxanthin-neoxanthin isomerase (epoxide-opening), EC 5.3.99.9
   9'-cis-Neoxanthin ⇌ 9-cis-Violaxanthin  (cytosol)
   Genes: 1580__SBML_DOT?SBML_DOT__peg_._1885 or 1580__SBML_DOT?SBML_DOT__peg_._298

Cyanoamino acid metabolism
1. (Z)-phenylacetaldehyde-oxime hydro-lyase, EC 4.99.1.7
   (Z)-Phenylacetaldehyde oxime ⇌ H2O + Benzyl cyanide  (cytosol)
   Genes: 1580__SBML_DOT?SBML_DOT__peg_._666

ophiobolin F biosynthesis
1. geranylgeranyl-diphosphate:isopentenyl-diphosphate transtransferase, EC 2.5.1.81
   Isopentenyldiphosphate + Geranylgeranyl diphosphate → PPi + H+ + pendp  (cytosol)
   Genes: 1580__SBML_DOT?SBML_DOT__peg_._1346

Metabolism of xenobiotics by cytochrome P450
1. Trichloroethanol:NAD+ oxidoreductase, EC 1.1.1.1
   NADH + H+ + Chloral hydrate ⇌ H2O + NAD + Trichloroethanol  (cytosol)
   Genes: 1580__SBML_DOT?SBML_DOT__peg_._1058 or 1580__SBML_DOT?SBML_DOT__peg_._1502 or 1580__SBML_DOT?SBML_DOT__peg_._2037 or 1580__SBML_DOT?SBML_DOT__peg_._997

Glycosphingolipid biosynthesis - ganglio series
1. CMP-N-acetylneuraminate:alpha-N-acetylneuraminyl-2,3-beta-D-galactoside alpha-2,8-N-acetylneuraminyltransferase, EC 2.4.99.8
   CMP-N-acetylneuraminate + GM3 ⇌ CMP + H+ + GD3  (cytosol)
   Genes: 1580__SBML_DOT?SBML_DOT__peg_._1994

Drug metabolism - other enzymes
1. 5'-deoxy-5-fluorocytidine aminohydrolase, EC 3.5.4.5
   H2O + H+ + 5'-Deoxy-5-fluorocytidine ⇌ NH3 + Doxifluridine  (cytosol)
   Genes: 1580__SBML_DOT?SBML_DOT__peg_._1997

C5-Branched dibasic acid metabolism
1. methyloxaloacetate carboxy-lyase (2-oxobutanoate-forming), EC 4.1.1.3
   CO2 + 2-Oxobutyrate ⇌ H+ + Methyloxaloacetate  (cytosol)
   Genes: 1580__SBML_DOT?SBML_DOT__peg_._1513

Tyrosine metabolism
1. 4-Hydroxyphenylpyruvate:oxygen oxidoreductase (decarboxylating), EC 1.2.3.13
   O2 + 2 p-hydroxyphenylpyruvate ⇌ 2 CO2 + 2 4-Hydroxyphenylacetate  (cytosol)
   Genes: 1580__SBML_DOT?SBML_DOT__peg_._1117
2. 3,4-Dihydroxyphenylethyleneglycol:NAD+ oxidoreductase, EC 1.1.1.1
   NAD + 3,4-Dihydroxyphenylethyleneglycol ⇌ NADH + H+ + 3,4-Dihydroxymandelaldehyde  (cytosol)
   Genes: 1580__SBML_DOT?SBML_DOT__peg_._1058 or 1580__SBML_DOT?SBML_DOT__peg_._1502 or 1580__SBML_DOT?SBML_DOT__peg_._2037 or 1580__SBML_DOT?SBML_DOT__peg_._997

sedoheptulose bisphosphate bypass
1. ATP:Sedoheptulose 7-phosphate 1-phosphotransferase, EC 2.7.1.11
   ATP + Sedoheptulose7-phosphate ⇌ ADP + H+ + Sedoheptulose 1,7-bisphosphate  (cytosol)
   Genes: 1580__SBML_DOT?SBML_DOT__peg_._262 or 1580__SBML_DOT?SBML_DOT__peg_._784

pentose phosphate pathway (oxidative branch) I
1. D-glucose-6-phosphate:NADP+ 1-oxidoreductase, EC 1.1.1.363, 1.1.1.49
   NADP + D-glucose-6-phosphate ⇌ NADPH + H+ + 6-phospho-D-glucono-1-5-lactone  (cytosol)
   Genes: 1580__SBML_DOT?SBML_DOT__peg_._975

Folate biosynthesis
1. 7,8-dihydropteroate:L-glutamate ligase (ADP-forming), EC 6.3.2.12, 6.3.2.17
   ATP + L-Glutamate + Dihydropteroate → ADP + Phosphate + H+ + Dihydrofolate  (cytosol)
   Genes: 1580__SBML_DOT?SBML_DOT__peg_._2146 and 1580__SBML_DOT?SBML_DOT__peg_._2146
2. Tetrahydrofolate:L-glutamate gamma-ligase (ADP-forming), EC 6.3.2.17
   ATP + L-Glutamate + Tetrahydrofolate → ADP + Phosphate + H+ + THF-L-glutamate  (cytosol)
   Genes: 1580__SBML_DOT?SBML_DOT__peg_._2146 and 1580__SBML_DOT?SBML_DOT__peg_._2146

Xylene degradation
1. propanal:NAD+ oxidoreductase (CoA-acylating), EC 1.2.1.-, 1.2.1.87
   NAD + CoA + Propanal ⇌ NADH + H+ + Propionyl-CoA  (cytosol)
   Genes: 1580__SBML_DOT?SBML_DOT__peg_._2450

superpathway of pentose and pentitol degradation
1. D-Arabinonate hydro-lyase, EC 4.2.1.5
   D-Arabinonate ⇌ H2O + 2-Dehydro-3-deoxy-D-xylonate  (cytosol)
   Genes: 1580__SBML_DOT?SBML_DOT__peg_._1084

superpathway of chorismate metabolism
1. 1,4-dihydroxy-2-naphthoate octaprenyltransferase, EC 2.5.1.74
   1-4-Dihydroxy-2-naphthoate + Farnesylfarnesylgeraniol → CO2 + PPi + 2-Demethylmenaquinol 8  (cytosol)
2. S-adenosylmethione:2-demthylmenaquinole methyltransferase (menaquinone 8), EC 2.1.1.163
   S-Adenosyl-L-methionine + 2-Demethylmenaquinol 8 → S-Adenosyl-homocysteine + H+ + Menaquinol 8  (cytosol)

Valine, leucine and isoleucine biosynthesis
1. L-Isoleucine:NAD+ oxidoreductase(deaminating), EC 1.4.1.9
   H2O + NAD + L-Isoleucine → NADH + NH3 + H+ + 3MOP  (cytosol)

L-leucine degradation I
1. 4-methyl-2-oxopentanoate:NAD+ oxidoreductase (CoA-mehtylpropanoylating), EC 1.2.1.25
   NAD + CoA + 4MOP → NADH + CO2 + Isovaleryl-CoA  (cytosol)

glycine betaine biosynthesis IV (from glycine)
1. S-adenosyl-L-methionine:sarcosine N-methyltransferase, EC 2.1.1.-, 2.1.1.156, 2.1.1.157
   S-Adenosyl-homocysteine + H+ + Dimethylglycine → S-Adenosyl-L-methionine + Sarcosine  (cytosol)

Sulfur metabolism
1. L-homocysteine hydrogen-sulfide-lyase (deaminating; 2-oxobutanoate-forming), EC 4.4.1.2
   H2O + Homocysteine → NH3 + H+ + 2-Oxobutyrate + H2S  (cytosol)

enterobacterial common antigen biosynthesis
1. UDP-N-acetyl-D-glucosamine:undecaprenyl-phosphate N-acetyl-D-glucosamine phosphotransferase, EC 2.7.8.33
   UDP-N-acetylglucosamine + Undecaprenylphosphate → UMP + Undecaprenyl diphospho N-acetyl-glucosamine  (cytosol)

L-isoleucine degradation I
1. (S)-3-methyl-2-oxopentanoate:NAD+ 2-oxidoreductase (CoA-methylbutanoylating), EC 1.2.1.-, 1.2.1.25
   NAD + CoA + 3MOP → NADH + CO2 + 2-Methylbutyryl-CoA  (cytosol)